A KEGG organism pathway
Organism: Acinetobacter sp. Ac-14 (Prokaryotes > Bacteria > other Gammaproteobacteria > Acinetobacter)
Derived from the reference map by orthology, which does not show that the pathway is active here.
Only part of this genome's gene assignments is listed here.

[Genes]
cysE (IOD65_11585): serine O-acetyltransferase [K00640; EC 2.3.1.30]
pgaC (IOD65_07700): poly-beta-1,6-N-acetyl-D-glucosamine synthase [K11936; EC 2.4.1.-]
pgaC (IOD65_14940): poly-beta-1,6-N-acetyl-D-glucosamine synthase [K11936; EC 2.4.1.-]
pgaD (IOD65_07705): biofilm PGA synthesis protein PgaD [K11937]

Name of this pathway: Exopolysaccharide biosynthesis - Acinetobacter sp. Ac-14
KEGG pathway acic00543
Class: Metabolism > Glycan biosynthesis and metabolism
